One subsystem of blankName (saracardoso/Metabolic_Models), a genome-scale metabolic model of Homo sapiens: 104 reactions and 138 genes.

1. MAR03998, EC 3.6.1.5, 3.6.1.6
   ADP + H2O -> AMP + H+ + Pi  (cytosol)
   Genes: ENTPD2 or ENTPD1 or ENTPD3 or CANT1 or ENTPD5 or ENTPD8 or ENTPD4 or ENTPD6
   Evidence: PMID 11278936 Closed in the default model.

2. MAR04000, EC 4.6.1.1, 4.6.1.2
   ATP -> cAMP + PPi  (cytosol)
   Genes: (GUCY1B1 and GUCY1A1) or GUCY2C or ADCY2 or GUCY2F or ADCY7 or ADCY4 or GUCY2D or ADCY3 or ADCY10 or GUCY1A2 or ADCY8 or NPR2 or ADCY9 or ADCY1 or NPR1 or ADCY5 or ADCY6
   Evidence: PMID 10966920, 15659711

3. MAR04014, EC 3.1.4.17
   cAMP + H2O -> AMP + H+  (cytosol)
   Genes: PDE4A or PDE8A or PDE6C or PDE4C or PDE10A or PDE8B or PDE4D or PDE1A or PDE1B or PDE11A or PDE6A or PDE6B or IL18BP or PDE5A or PDE6H or PDE3B or PDE1C or PDE6D or PDE9A or PDE7B or PDE3A or PDE4B or PDE6G or PDE2A or PDE7A
   Evidence: PMID 10441464, 11368177, 14604994, 17324123, 3007144 Closed in the default model.

4. MAR04002, EC 2.7.4.3
   2 ADP <-> AMP + ATP  (cytosol)
   Genes: AK2 or AK6 or AK1 or AK7 or AK3 or AK5 or AK9 or AK4 or AK8 or TAF9
   Evidence: PMID 16798851, 1969292, 211388, 6182143, 6244157

5. MAR04004, EC 2.7.4.3
   2 ADP <-> AMP + ATP  (mitochondria)
   Genes: AK2 or AK6 or AK1 or AK7 or AK3 or AK5 or AK9 or AK4 or AK8 or TAF9
   Evidence: PMID 16798851, 1969292, 211388, 6182143, 6244157

6. MAR04010, EC 3.1.3.5
   AMP + H2O -> adenosine + Pi  (cytosol)
   Genes: ACP3 or NT5C2 or NT5C1A or NT5C3A or NT5C or NT5E or NT5C3B or RBAK or NT5C1B or NT5M or NT5C1B-RDH14
   Evidence: PMID 1550832 Closed in the default model.

7. MAR04012, EC 2.7.1.20, 2.7.1.74
   adenosine + ATP -> ADP + AMP + H+  (cytosol)
   Genes: ADK or DCK
   Evidence: PMID 132087, 3030413, 6315069 Closed in the default model.

8. MAR04481, EC 3.5.4.4
   adenosine + H2O -> inosine + NH3  (cytosol)
   Genes: ADA2 or ADA
   Evidence: PMID 15016824 Closed in the default model.

9. MAR04574, EC 2.4.2.1
   inosine + Pi -> hypoxanthine + ribose-1-phosphate  (cytosol)
   Genes: PNP
   Evidence: PMID 2301, 37803 Closed in the default model.

10. MAR04519, EC 1.17.1.4
   H2O + hypoxanthine + NAD+ -> H+ + NADH + xanthine  (cytosol)
   Genes: XDH
   Evidence: PMID 2713424, 8248161 Closed in the default model.

11. MAR04646, EC 1.17.1.4
   H2O + NAD+ + xanthine -> H+ + NADH + urate  (cytosol)
   Genes: XDH
   Evidence: PMID 11246119, 12632927 Closed in the default model.

12. MAR06602, EC 1.11.1.7
   H2O2 + urate -> alloxan + 2 H+ + urea  (cytosol)
   Genes: PRDX6 or EPX or PXDN or PXDNL or LPO
   Evidence: PMID 10600166 Closed in the default model.

13. MAR06605
   H2O + urate radical <-> hydroxide + urate  (cytosol)
   Evidence: PMID 8325534

14. MAR06606
   ascorbate + urate radical <-> monodehydroascorbate + urate  (cytosol)
   Evidence: PMID 8325534

15. MAR06611, EC 1.7.3.3
   H2O + O2 + urate <-> 5-hydroxyisourate + H2O2  (cytosol)

16. MAR06610
   5-hydroxyisourate + H2O -> allantoin + CO2  (cytosol)
   Evidence: PMID 8248161, 11342423

17. RE2591C, EC 2.5.1.18
   urate -> H+ + urate radical  (cytosol)
   Evidence: PMID 8325534 Closed in the default model.

18. MAR06607
   H2O + urate radical -> hydroxyl radical + urate  (cytosol) Closed in the default model.

19. MAR04649, EC 1.17.3.2
   H2O + O2 + xanthine -> H2O2 + urate  (cytosol)
   Genes: XDH
   Evidence: PMID 16087479, 1643670, 16756494, 18600557, 8343533

20. MAR04664, EC 2.4.2.22
   PRPP + xanthine -> PPi + xanthosine-5-phosphate  (cytosol)
   Genes: HPRT1 Closed in the default model.

21. MAR04046, EC 6.3.5.2
   ATP + glutamine + H2O + xanthosine-5-phosphate -> AMP + glutamate + GMP + 2 H+ + PPi  (cytosol)
   Genes: GMPS
   Evidence: PMID 3436958, 6260205, 8089153 Closed in the default model.

22. MAR04020, EC 2.7.4.8
   ADP + GDP <-> ATP + GMP  (cytosol)
   Genes: GUK1
   Evidence: PMID 8663313

23. MAR04419, EC 1.7.1.7
   GMP + H+ + NADPH -> IMP + NADP+ + NH3  (cytosol)
   Genes: GMPR2 or GMPR
   Evidence: PMID 12009299, 12669231 Closed in the default model.

24. MAR04038, EC 3.5.4.10
   FAICAR <-> H2O + IMP  (cytosol)
   Genes: ATIC
   Evidence: PMID 8567683, 9332377

25. MAR04040, EC 1.1.1.205
   H2O + IMP + NAD+ -> H+ + NADH + xanthosine-5-phosphate  (cytosol)
   Genes: IMPDH1 or IMPDH2
   Evidence: PMID 4371273

26. MAR04453, EC 6.3.4.1
   ATP + NH3 + xanthosine-5-phosphate -> AMP + GMP + H+ + PPi  (cytosol)
   Genes: GMPS
   Evidence: PMID 6260205, 6698284, 7559506, 7706277, 8089153

27. MAR04449, EC 3.1.3.5
   GMP + H2O -> guanosine + Pi  (cytosol)
   Genes: ACP3 or NT5C2 or NT5C1A or NT5C3A or NT5C or NT5E or NT5C3B or RBAK or NT5C1B or NT5M or NT5C1B-RDH14
   Evidence: PMID 10899995 Closed in the default model.

28. MAR04651, EC 2.4.2.15, 2.4.2.1
   guanosine + Pi <-> guanine + ribose-1-phosphate  (cytosol)
   Genes: PNP
   Evidence: PMID 2301, 37803

29. MAR04452, EC 2.4.2.8
   GMP + PPi <-> guanine + PRPP  (cytosol)
   Genes: HPRT1
   Evidence: PMID 15178494, 17081813, 7402756

30. MAR04518, EC 3.5.4.3
   guanine + H2O -> NH3 + xanthine  (cytosol)
   Genes: GDA
   Evidence: PMID 10348987, 14342518, 16742482, 4821397, 4822729, 950009

31. MAR04603, EC 2.4.2.1, 2.4.2.4
   2-deoxy-D-ribose-1-phosphate + guanine -> deoxyguanosine + Pi  (cytosol)
   Genes: TYMP or PNP
   Evidence: PMID 2301, 37803 Closed in the default model.

32. MAR04600, EC 2.7.1.113
   ATP + deoxyguanosine -> ADP + dGMP + H+  (cytosol)
   Genes: DGUOK
   Evidence: PMID 15748706

33. MAR04602, EC 3.1.3.5
   dGMP + H2O -> deoxyguanosine + Pi  (cytosol)
   Genes: ACP3 or NT5C2 or NT5C1A or NT5C3A or NT5C or NT5E or NT5C3B or RBAK or NT5C1B or NT5M or NT5C1B-RDH14
   Evidence: PMID 11690631, 17405878, 6284244, 7999131 Closed in the default model.

34. MAR05353, EC 2.7.4.8
   ADP + dGDP <-> ATP + dGMP  (cytosol)
   Genes: GUK1
   Evidence: PMID 164875, 211390, 3024975, 4307347, 5552394

35. MAR04085, EC 2.4.2.7
   AMP + PPi <-> adenine + PRPP  (cytosol)
   Genes: APRT
   Evidence: PMID 6778226, 692402

36. MAR04695, EC 2.4.2.1, 2.4.2.4
   2-deoxy-D-ribose-1-phosphate + adenine <-> deoxyadenosine + Pi  (cytosol)
   Genes: TYMP or PNP
   Evidence: PMID 2301, 37803

37. MAR04694, EC 3.5.4.4
   deoxyadenosine + H2O -> deoxyinosine + NH3  (cytosol)
   Genes: ADA2 or ADA
   Evidence: PMID 12381379, 4625871, 9388 Closed in the default model.

38. MAR04709, EC 2.4.2.1, 2.4.2.4
   2-deoxy-D-ribose-1-phosphate + hypoxanthine <-> deoxyinosine + Pi  (cytosol)
   Genes: TYMP or PNP
   Evidence: PMID 2301, 37803

39. MAR09797
   adenine + H2O -> hypoxanthine + NH3  (cytosol) Closed in the default model.

40. MAR04520, EC 1.17.3.2
   H2O + hypoxanthine + O2 -> H2O2 + xanthine  (cytosol)
   Genes: XDH
   Evidence: PMID 11993848, 1643670, 3010873, 8343533 Closed in the default model.

41. MAR04406, EC 2.4.2.14
   glutamine + H2O + PRPP -> 5-phosphoribosylamine + glutamate + PPi  (cytosol)
   Genes: PPAT
   Evidence: PMID 447621, 8380692

42. MAR04799, EC 6.3.4.13
   5-phosphoribosylamine + ATP + glycine -> ADP + GAR + H+ + Pi  (cytosol)
   Genes: GART
   Evidence: PMID 8299947

43. MAR04705, EC 3.1.3.5
   H2O + xanthosine-5-phosphate -> Pi + xanthosine  (cytosol)
   Genes: ACP3 or NT5C2 or NT5C1A or NT5C3A or NT5C or NT5E or NT5C3B or RBAK or NT5C1B or NT5M or NT5C1B-RDH14
   Evidence: PMID 11690631, 17405878, 6284244, 7999131 Closed in the default model.

44. MAR04663, EC 2.4.2.1
   Pi + xanthosine -> ribose-1-phosphate + xanthine  (cytosol)
   Genes: PNP
   Evidence: PMID 2301, 37803 Closed in the default model.

45. MAR04042, EC 6.3.4.4
   aspartate + GTP + IMP -> adenylosuccinate + GDP + 2 H+ + Pi  (cytosol)
   Genes: ADSS2 or ADSS1
   Evidence: PMID 1592113 Closed in the default model.

46. MAR04417, EC 3.1.3.5
   H2O + IMP -> inosine + Pi  (cytosol)
   Genes: ACP3 or NT5C2 or NT5C1A or NT5C3A or NT5C or NT5E or NT5C3B or RBAK or NT5C1B or NT5M or NT5C1B-RDH14
   Evidence: PMID 11690631, 7999131 Closed in the default model.

47. Insosine Kinase
   ATP + inosine -> ADP + H+ + IMP  (cytosol) Closed in the default model.

48. MAR04418, EC 2.4.2.8
   IMP + PPi -> hypoxanthine + PRPP  (cytosol)
   Genes: HPRT1
   Evidence: PMID 16861950 Closed in the default model.

49. Adenosine Kinase
   adenosine + GTP -> AMP + GDP + H+  (cytosol)
   Evidence: PMID 16816105, 17403938 Closed in the default model.

50. Adenosine Kinase
   adenosine + dGTP -> AMP + dGDP + H+  (cytosol)
   Evidence: PMID 16816105, 17403938 Closed in the default model.

51. MAR04573, EC 2.7.1.40
   dGDP + H+ + PEP -> dGTP + pyruvate  (cytosol)
   Genes: PKM or PKLR
   Evidence: PMID 1009117, 7154942

52. MAR04570, EC 2.7.4.6
   ADP + dGTP -> ATP + dGDP  (cytosol)
   Genes: NME1-NME2 or NME3 or NME4 or NME5 or NME7 or NME6 or NME1 or NME2
   Evidence: PMID 11768308, 2546816, 2832402 Closed in the default model.

53. MAR04081, EC 3.1.3.5
   AMP + H2O -> adenosine + Pi  (extracellular)
   Genes: ACP3 or NT5C2 or NT5C1A or NT5C3A or NT5C or NT5E or NT5C3B or RBAK or NT5C1B or NT5M or NT5C1B-RDH14
   Evidence: PMID 1550832 Closed in the default model.

54. MAR04482, EC 3.5.4.4
   adenosine + H2O -> inosine + NH3  (extracellular)
   Genes: ADA2 or ADA
   Evidence: PMID 15016824

55. MAR04082, EC 3.1.3.5
   AMP + H2O -> adenosine + Pi  (mitochondria)
   Genes: ACP3 or NT5C2 or NT5C1A or NT5C3A or NT5C or NT5E or NT5C3B or RBAK or NT5C1B or NT5M or NT5C1B-RDH14
   Evidence: PMID 1550832 Closed in the default model.

56. MAR04022, EC 4.6.1.1, 4.6.1.2
   GTP -> cGMP + PPi  (cytosol)
   Genes: (GUCY1B1 and GUCY1A1) or GUCY2C or ADCY2 or GUCY2F or ADCY7 or ADCY4 or GUCY2D or ADCY3 or ADCY10 or GUCY1A2 or ADCY8 or NPR2 or ADCY9 or ADCY1 or NPR1 or ADCY5 or ADCY6
   Evidence: PMID 11952099

57. MAR04048, EC 3.1.4.17, 3.1.4.35
   cGMP + H2O -> GMP + H+  (cytosol)
   Genes: PDE4A or PDE8A or PDE6C or PDE4C or PDE10A or PDE8B or PDE4D or PDE1A or PDE1B or PDE11A or PDE6A or PDE6B or IL18BP or PDE5A or PDE6H or PDE3B or PDE1C or PDE6D or PDE9A or PDE7B or PDE3A or PDE4B or PDE6G or PDE2A or PDE7A
   Evidence: PMID 14604994 Closed in the default model.

58. MAR04080, EC 3.5.4.17, 3.5.4.6
   AMP + H2O -> IMP + NH3  (cytosol)
   Genes: AMPD2 or AMPD1 or AMPD3
   Evidence: PMID 12482028, 7034783 Closed in the default model.

59. MAR04086, EC 2.4.2.7
   AMP + PPi <-> adenine + PRPP  (extracellular)
   Genes: APRT
   Evidence: PMID 6778226, 692402

60. MAR04134, EC 3.6.1.5, 3.6.1.6, 3.6.1.42
   GDP + H2O -> GMP + H+ + Pi  (extracellular)
   Genes: ENTPD2 or ENTPD1 or ENTPD3 or CANT1 or ENTPD5 or ENTPD8 or ENTPD4 or ENTPD6
   Evidence: PMID 8529670

61. MAR04450, EC 3.1.3.5
   GMP + H2O -> guanosine + Pi  (extracellular)
   Genes: ACP3 or NT5C2 or NT5C1A or NT5C3A or NT5C or NT5E or NT5C3B or RBAK or NT5C1B or NT5M or NT5C1B-RDH14
   Evidence: PMID 10899995

62. MAR04135, EC 2.7.4.8
   ADP + GDP <-> ATP + GMP  (mitochondria)
   Genes: GUK1
   Evidence: PMID 8663313

63. MAR04451, EC 2.7.1.73
   ADP + GMP + H+ -> ATP + guanosine  (mitochondria)

64. MAR04168, EC 3.6.1.19, 3.6.1.8
   GTP + H2O -> GMP + H+ + PPi  (cytosol)
   Genes: ITPA
   Evidence: PMID 11278832, 4310599

65. MAR04171, EC 2.7.1.40
   GDP + H+ + PEP -> GTP + pyruvate  (cytosol)
   Genes: PKM or PKLR
   Evidence: PMID 1009117, 7154942

66. MAR04290, EC 3.6.1.5
   H2O + ITP -> H+ + IDP + Pi  (extracellular)
   Genes: ENTPD1 or ENTPD3 or ENTPD8
   Evidence: PMID 15652174, 16752921, 17095758 Closed in the default model.

67. MAR04412, EC 4.3.2.2
   AMP + fumarate -> adenylosuccinate  (cytosol)
   Genes: TNRC6B or ADSL
   Evidence: PMID 1872474 Closed in the default model.

68. MAR04486, EC 2.7.1.1
   glucose + ITP -> glucose-6-phosphate + H+ + IDP  (cytosol)
   Genes: HKDC1 or HK1 or HK2 or HK3
   Evidence: PMID 16906315, 7061426, 7150652, 8717435 Closed in the default model.

69. MAR04291, EC 2.7.4.6
   ADP + ITP <-> ATP + IDP  (cytosol)
   Genes: NME1-NME2 or NME3 or NME4 or NME5 or NME7 or NME6 or NME1 or NME2
   Evidence: PMID 11768308

70. MAR04488, EC 2.7.1.1
   fructose + ITP -> fructose-6-phosphate + H+ + IDP  (cytosol)
   Genes: HKDC1 or HK1 or HK2 or HK3
   Evidence: PMID 16906315, 7061426, 7150652, 8717435 Closed in the default model.

71. MAR04492, EC 2.7.1.1
   ITP + mannose -> H+ + IDP + mannose-6-phosphate  (cytosol)
   Genes: HKDC1 or HK1 or HK2 or HK3
   Evidence: PMID 16906315, 7061426, 7150652, 8717435 Closed in the default model.

72. MAR04495, EC 2.7.1.1
   glucosamine + ITP -> glucosamine-6-phosphate + H+ + IDP  (cytosol)
   Genes: HKDC1 or HK1 or HK2 or HK3
   Evidence: PMID 16906315, 7061426, 7150652, 8717435 Closed in the default model.

73. MAR04611, EC 1.17.4.1
   ATP + thioredoxin -> dATP + H2O + oxidized thioredoxin  (cytosol)
   Genes: (RRM2B and TXN2 and RRM1 and RRM2) or (RRM2B and TXN and RRM1 and RRM2)
   Evidence: PMID 6121703, 8074691

74. MAR04487, EC 2.7.1.1
   dATP + glucose -> dADP + glucose-6-phosphate + H+  (cytosol)
   Genes: HKDC1 or HK1 or HK2 or HK3
   Evidence: PMID 16906315, 7061426, 7150652, 8717435

75. MAR04421, EC 2.7.1.40
   dADP + H+ + PEP -> dATP + pyruvate  (cytosol)
   Genes: PKM or PKLR
   Evidence: PMID 1009117, 7154942

76. MAR04489, EC 2.7.1.1
   dATP + fructose -> dADP + fructose-6-phosphate + H+  (cytosol)
   Genes: HKDC1 or HK1 or HK2 or HK3
   Evidence: PMID 16906315, 7061426, 7150652, 8717435 Closed in the default model.

77. MAR04480, EC 2.7.4.11, 2.7.4.3
   ADP + dADP <-> ATP + dAMP  (cytosol)
   Genes: AK2 or ACADVL or AK6 or ACOX3 or AK1 or ACADM or AK7 or AK3 or ACAD8 or AK5 or AK9 or AK4 or AK8 or ACAD9
   Evidence: PMID 11768308

78. MAR04632, EC 3.1.3.5
   dAMP + H2O -> deoxyadenosine + Pi  (cytosol)
   Genes: ACP3 or NT5C2 or NT5C1A or NT5C3A or NT5C or NT5E or NT5C3B or RBAK or NT5C1B or NT5M or NT5C1B-RDH14
   Evidence: PMID 11690631, 17405878, 6284244, 7999131 Closed in the default model.

79. MAR04493, EC 2.7.1.1
   dATP + mannose -> dADP + H+ + mannose-6-phosphate  (cytosol)
   Genes: HKDC1 or HK1 or HK2 or HK3
   Evidence: PMID 16906315, 7061426, 7150652, 8717435 Closed in the default model.

80. MAR04496, EC 2.7.1.1
   dATP + glucosamine -> dADP + glucosamine-6-phosphate + H+  (cytosol)
   Genes: HKDC1 or HK1 or HK2 or HK3
   Evidence: PMID 16906315, 7061426, 7150652, 8717435

81. MAR04044, EC 2.7.4.6
   ADP + dATP -> ATP + dADP  (cytosol)
   Genes: NME1-NME2 or NME3 or NME4 or NME5 or NME7 or NME6 or NME1 or NME2
   Evidence: PMID 11768308 Closed in the default model.

82. MAR04612, EC 1.17.4.1
   ADP + thioredoxin -> dADP + H2O + oxidized thioredoxin  (cytosol)
   Genes: (RRM2B and TXN2 and RRM1 and RRM2) or (RRM2B and TXN and RRM1 and RRM2)
   Evidence: PMID 6121703, 8074691

83. MAR04614, EC 1.17.4.1
   GTP + thioredoxin -> dGTP + H2O + oxidized thioredoxin  (cytosol)
   Genes: (RRM2B and TXN2 and RRM1 and RRM2) or (RRM2B and TXN and RRM1 and RRM2)
   Evidence: PMID 6121703, 8074691

84. MAR04615, EC 1.17.4.1
   GDP + thioredoxin -> dGDP + H2O + oxidized thioredoxin  (cytosol)
   Genes: (RRM2B and TXN2 and RRM1 and RRM2) or (RRM2B and TXN and RRM1 and RRM2)
   Evidence: PMID 6121703, 8074691

85. MAR04617, EC 1.17.4.1
   CTP + thioredoxin -> dCTP + H2O + oxidized thioredoxin  (cytosol)
   Genes: (RRM2B and TXN2 and RRM1 and RRM2) or (RRM2B and TXN and RRM1 and RRM2)
   Evidence: PMID 6121703, 8074691

86. MAR04618, EC 1.17.4.1
   thioredoxin + UTP -> dUTP + H2O + oxidized thioredoxin  (cytosol)
   Genes: (RRM2B and TXN2 and RRM1 and RRM2) or (RRM2B and TXN and RRM1 and RRM2)
   Evidence: PMID 6121703, 8074691

87. MAR04619, EC 1.17.4.1
   CDP + thioredoxin -> dCDP + H2O + oxidized thioredoxin  (cytosol)
   Genes: (RRM2B and TXN2 and RRM1 and RRM2) or (RRM2B and TXN and RRM1 and RRM2)
   Evidence: PMID 6121703, 8074691

88. MAR04621, EC 1.17.4.1
   thioredoxin + UDP -> dUDP + H2O + oxidized thioredoxin  (cytosol)
   Genes: (RRM2B and TXN2 and RRM1 and RRM2) or (RRM2B and TXN and RRM1 and RRM2)
   Evidence: PMID 6121703, 8074691

89. MAR04804, EC 4.1.1.21
   5-phosphoribosyl-4-carboxy-5-aminoimidazole + H+ <-> AIR + CO2  (cytosol)
   Genes: PAICS
   Evidence: PMID 4772278

90. MAR04808, EC 6.3.5.3
   ATP + glutamine + H2O + N-formyl-GAR -> 5-phosphoribosylformylglycinamidine + ADP + glutamate + H+ + Pi  (cytosol)
   Genes: PFAS
   Evidence: PMID 6722784

91. MAR04802, EC 6.3.3.1
   5-phosphoribosylformylglycinamidine + ATP -> ADP + AIR + 2 H+ + Pi  (cytosol)
   Genes: GART
   Evidence: PMID 4084560

92. MAR04810, EC 6.3.2.6
   5-phosphoribosyl-4-carboxy-5-aminoimidazole + aspartate + ATP -> ADP + H+ + Pi + SAICAR  (cytosol)
   Genes: PAICS
   Evidence: PMID 17224163

93. MAR04812, EC 4.3.2.2
   AICAR + fumarate <-> SAICAR  (cytosol)
   Genes: TNRC6B or ADSL
   Evidence: PMID 1872474

94. MAR04814, EC 2.1.2.3
   10-formyl-THF + AICAR <-> FAICAR + THF  (cytosol)
   Genes: ATIC
   Evidence: PMID 11381136

95. MAR05301, EC 2.7.1.48
   GTP + uridine -> GDP + H+ + UMP  (cytosol)
   Genes: UCK1 or UCK2 or UCKL1 Closed in the default model.

96. MAR06603, EC 1.11.1.7
   H2O2 + urate -> alloxan + 2 H+ + urea  (extracellular)
   Genes: PRDX6 or EPX or PXDN or PXDNL or LPO
   Evidence: PMID 10600166 Closed in the default model.

97. MAR07144, EC 3.6.1.13, 3.6.1.53
   ADP-ribose + H2O -> AMP + 2 H+ + ribose-5-phosphate  (cytosol)
   Genes: TRPM2 or NUDT5 or ADPRM or NUDT9 Closed in the default model.

98. MAR08755, EC 1.17.3.2
   H2O + hypoxanthine + O2 -> H2O2 + xanthine  (peroxisome)
   Genes: XDH Closed in the default model.

99. MAR04648, EC 1.17.1.4
   H2O + NAD+ + xanthine -> H+ + NADH + urate  (peroxisome)
   Genes: XDH
   Evidence: PMID 11246119, 12632927 Closed in the default model.

100. MAR04650, EC 1.17.3.2
   H2O + O2 + xanthine -> H2O2 + urate  (peroxisome)
   Genes: XDH
   Evidence: PMID 16087479, 1643670, 16756494, 18600557, 8343533 Closed in the default model.

101. MAR04016, EC 2.7.4.6
   ADP + GTP -> ATP + GDP  (cytosol)
   Genes: NME1-NME2 or NME3 or NME4 or NME5 or NME7 or NME6 or NME1 or NME2
   Evidence: PMID 11768308 Closed in the default model.

102. MAR04018, EC 2.7.4.6
   ADP + GTP -> ATP + GDP  (mitochondria)
   Genes: NME1-NME2 or NME3 or NME4 or NME5 or NME7 or NME6 or NME1 or NME2
   Evidence: PMID 11768308 Closed in the default model.

103. MAR04420, EC 2.7.4.6
   ADP + dATP -> ATP + dADP  (mitochondria)
   Genes: NME1-NME2 or NME3 or NME4 or NME5 or NME7 or NME6 or NME1 or NME2
   Evidence: PMID 11768308 Closed in the default model.

104. MAR04572, EC 2.7.4.6
   ADP + dGTP -> ATP + dGDP  (mitochondria)
   Genes: NME1-NME2 or NME3 or NME4 or NME5 or NME7 or NME6 or NME1 or NME2
   Evidence: PMID 11768308, 2546816, 2832402

Genes: ENTPD2, ENTPD1, ENTPD3, CANT1, ENTPD5, ENTPD8, ENTPD4, ENTPD6, GUCY1B1, GUCY1A1, GUCY2C, ADCY2, GUCY2F, ADCY7, ADCY4, GUCY2D, ADCY3, ADCY10, GUCY1A2, ADCY8, NPR2, ADCY9, ADCY1, NPR1, ADCY5, ADCY6, AK2, AK6, AK1, AK7, AK3, AK5, AK9, AK4, AK8, TAF9, ACP3, NT5C2, NT5C1A, NT5C3A, NT5C, NT5E, NT5C3B, RBAK, NT5C1B, NT5M, NT5C1B-RDH14, ADK, DCK, PDE4A, PDE8A, PDE6C, PDE4C, PDE10A, PDE8B, PDE4D, PDE1A, PDE1B, PDE11A, PDE6A, PDE6B, IL18BP, PDE5A, PDE6H, PDE3B, PDE1C, PDE6D, PDE9A, PDE7B, PDE3A, PDE4B, PDE6G, PDE2A, PDE7A, GUK1, ATIC, IMPDH1, IMPDH2, ADSS2, ADSS1, GMPS, AMPD2, AMPD1, AMPD3, APRT, ITPA, PKM, PKLR, PPAT, TNRC6B, ADSL, HPRT1, GMPR2, GMPR, ACADVL, ACOX3, ACADM, ACAD8, ACAD9, ADA2, ADA, HKDC1, HK1, HK2, HK3, GDA, XDH, PNP, DGUOK, TYMP, RRM2B, TXN2, RRM1, RRM2, TXN, GART, PAICS, PFAS, UCK1, UCK2, UCKL1, PRDX6, EPX, PXDN, PXDNL, LPO, TRPM2, NUDT5, ADPRM, NUDT9, NME1-NME2, NME3, NME4, NME5, NME7, NME6, NME1, NME2

Subsystem: Purine metabolism